AGORA2 Campylobacter jejuni subsp jejuni 04199: Atrazine degradation
Organism: Campylobacter jejuni subsp jejuni 04199
4 reactions and 3 genes.

1. biuret amidohydrolase (BUAMDH)
   Biuret + Water <-> Allophanate + Ammonium  (cytosol)
   Genes: CJMHH5_RS04420 or WP_002851936.1

2. Biuret amidohydrolase (BURTADH)
   Biuret + Water + proton <-> Carbon dioxide + Ammonium + Urea  (cytosol)
   Genes: CJMHH5_RS04420 or WP_002851936.1

3. 4-(Ethylamino)-2-hydroxy-6-(isopropylamino)-1,3,5-triazine ethylaminohydrolase (EAHTZNEAH)
   Water + proton + Hydroxyatrazine <-> Ethylamine + N-Isopropylammelide  (cytosol)
   Genes: WP_002852217.1

4. 4-(Ethylamino)-2-hydroxy-6-(isopropylamino)-1,3,5-triazine ethylaminohydrolase (ETHAHISATEAH)
   2-Chloro-4-hydroxy-6-amino-1,3,5-triazine + Water <-> Hydrochloric Acid + Ammelide  (cytosol)
   Genes: WP_002852217.1

Genes: CJMHH5_RS04420, WP_002851936.1, WP_002852217.1